HS (PaulineGHG/aucomana): bacterial bioluminescence
Organism: an organism or community that the file does not name
4 reactions and 8 genes.

- dioxygen + a long-chain fatty aldehyde + FMNH2 => a long-chain fatty acid + FMN + H2O + 2 H+ + hν in the cytosol. Vibrio fischeri luciferase, encoded by CP000802_1_3352.
- FMN + NAD(P)H + 2 H+ => FMNH2 + NAD(P)+ in the cytosol. NADPH-dependent FMN reductase, encoded by (CP000802_1_1042) or (CP000802_1_4066) or (CP000802_1_3927) or (CP000802_1_1117) or (CP000802_1_2895) or (CP000802_1_1540).
- FMN + NADPH + 2 H+ => FMNH2 + NADP+ in the cytosol. NADPH-dependent FMN reductase, encoded by (CP000802_1_3927) or (CP000802_1_4066) or (CP000802_1_1117) or (CP000802_1_1042) or (CP000802_1_2895) or (CP000802_1_1540).
- FMN + NADH + 2 H+ => FMNH2 + NAD+ in the cytosol. putative flavin reductase rutF, encoded by (CP000802_1_1117) or (CP000802_1_4573) or (CP000802_1_4066) or (CP000802_1_1540) or (CP000802_1_1042).

Genes: CP000802_1_3352, CP000802_1_1042, CP000802_1_4066, CP000802_1_3927, CP000802_1_1117, CP000802_1_2895, CP000802_1_1540, CP000802_1_4573